One subsystem of S100_minglc_871_04-11-2021 (andreas-wagner-uzh/community-assembly-2022), a genome-scale metabolic model of an organism or community that the file does not name: 775 reactions (part 2 of 3).
The model file names no subsystems; reactions are grouped by the subsystem or pathway that their identifiers have in BiGG, VMH, KEGG or MetaCyc, so a group may be only a fragment of its pathway.

reaction | equation | compartment | EC | gene rule | PMID
ijo1366_T_ECOLI_1924_L_LACtex | lac-L [extracellular space] <=> lac-L [periplasm] | several | - | - | -
ijo1366_T_ECOLI_1851_L_LACt2rpp | H+ [periplasm] + lac-L [periplasm] <=> H+ [cytosol] + lac-L [cytosol] | several | - | - | -
ijo1366_T_ECOLI_1744_FECRMtonex | H+ [periplasm] + fecrm [extracellular space] => H+ [cytosol] + fecrm [periplasm] | several | - | - | -
ijo1366_T_ECOLI_1556_FECRMabcpp | H2O [cytosol] + ATP [cytosol] + fecrm [periplasm] => ADP [cytosol] + Phosphate [cytosol] + H+ [cytosol] + fecrm [cytosol] | several | - | - | -
ijo1366_T_ECOLI_1505_ARBTNtpp | H+ [periplasm] + Aerobactin minus Fe3 [cytosol] => H+ [cytosol] + arbtn [periplasm] | several | - | - | -
ijo1366_T_ECOLI_1506_ARBTNtex | H+ [periplasm] + arbtn [periplasm] => H+ [cytosol] + arbtn [extracellular space] | several | - | - | -
ijo1366_T_ECOLI_1769_G3PEtex | g3pe [extracellular space] <=> Glycerophosphoethanolamine [periplasm] | several | - | - | -
ijo1366_T_ECOLI_1560_G3PEabcpp | H2O [cytosol] + ATP [cytosol] + Glycerophosphoethanolamine [periplasm] => ADP [cytosol] + Phosphate [cytosol] + H+ [cytosol] + g3pe [cytosol] | several | - | - | -
ijo1366_T_ECOLI_2012_PPTtex | ppt [extracellular space] <=> ppt [periplasm] | several | - | - | -
ijo1366_T_ECOLI_2073_XYLUtex | xylu-L [extracellular space] <=> xylu-L [periplasm] | several | - | - | -
ijo1366_T_ECOLI_1895_XYLUt2pp | H+ [periplasm] + xylu-L [periplasm] => H+ [cytosol] + xylu-L [cytosol] | several | - | - | -
ijo1366_T_ECOLI_1754_FRUtex | fru [extracellular space] <=> fru [periplasm] | several | - | - | -
ijo1366_T_ECOLI_1755_FRUptspp | Phosphoenolpyruvate [cytosol] + fru [periplasm] => Pyruvate [cytosol] + f1p [cytosol] | several | - | - | -
ijo1366_T_ECOLI_1756_FRUpts2pp | Phosphoenolpyruvate [cytosol] + fru [periplasm] => Pyruvate [cytosol] + D-fructose-6-phosphate [cytosol] | several | - | - | -
ijo1366_T_ECOLI_1721_FEENTERtpp | H+ [periplasm] + Enterochelin [cytosol] => H+ [cytosol] + enter [periplasm] | several | - | - | -
ijo1366_T_ECOLI_1722_FEENTERtex | H+ [periplasm] + enter [periplasm] => H+ [cytosol] + enter [extracellular space] | several | - | - | -
ijo1366_T_ECOLI_1621_PGP160abcpp | H2O [cytosol] + ATP [cytosol] + Phosphatidylglycerophosphate (dihexadecanoyl, n-C16:0) [cytosol] => ADP [cytosol] + Phosphate [cytosol] + H+ [cytosol] + pgp160 [periplasm] | several | - | - | -
ijo1366_T_ECOLI_1897_H2tex | h2 [extracellular space] <=> h2 [periplasm] | several | - | - | -
ijo1366_T_ECOLI_1898_H2tpp | h2 [periplasm] <=> H2 [cytosol] | several | - | - | -
ijo1366_ECOLI_1421_HYD3pp_nottransport | 2 H+ [cytosol] + H2 [cytosol] + 2dmmq8 [cytosol] => 2-Demethylmenaquinol 8 [cytosol] + 2 H+ [periplasm] | several | - | - | -
ijo1366_ECOLI_1424_TMAOR2pp_nottransport | 2-Demethylmenaquinol 8 [cytosol] + H+ [periplasm] + tmao [periplasm] => H2O [periplasm] + tma [periplasm] + 2dmmq8 [cytosol] | several | - | - | -
ijo1366_ECOLI_1422_NADH18pp_nottransport | NADH [cytosol] + 4 H+ [cytosol] + 2dmmq8 [cytosol] => 2-Demethylmenaquinol 8 [cytosol] + NAD [cytosol] + 3 H+ [periplasm] | several | - | - | -
ijo1366_ECOLI_1423_DMSOR2pp_nottransport | 2-Demethylmenaquinol 8 [cytosol] + DMSO [periplasm] => H2O [periplasm] + Methyl sulfide [periplasm] + 2dmmq8 [cytosol] | several | - | - | -
ijo1366_T_ECOLI_1986_NO3tex | no3 [extracellular space] <=> Nitrate [periplasm] | several | - | - | -
ijo1366_T_ECOLI_2041_THYMtex | thym [extracellular space] <=> thym [periplasm] | several | - | - | -
ijo1366_ECOLI_1580_LIPAabcpp_nottransport | H2O [cytosol] + ATP [cytosol] + lipa [cytosol] => ADP [cytosol] + Phosphate [cytosol] + H+ [cytosol] + lipa [periplasm] | several | - | - | -
ECOLI_1932_LIPAtex_nottransport | lipa [periplasm] => lipa [extracellular space] | several | - | - | -
Lipid A transport via ABC system (periplasm to extracellular) | H2O [cytosol] + ATP [cytosol] + lipa [periplasm] => ADP [cytosol] + Phosphate [cytosol] + H+ [cytosol] + lipa [extracellular space] | several | - | - | -
ijo1366_T_ECOLI_1728_F6Ptex | f6p [extracellular space] <=> f6p [periplasm] | several | - | - | -
ijo1366_T_ECOLI_1729_F6Pt6_2pp | 2 Phosphate [cytosol] + f6p [periplasm] => 2 Phosphate [periplasm] + D-fructose-6-phosphate [cytosol] | several | - | - | -
ijo1366_T_ECOLI_1609_PE180abcpp | H2O [cytosol] + ATP [cytosol] + Phosphatidylethanolamine (dioctadecanoyl, n-C18:0) [cytosol] => ADP [cytosol] + Phosphate [cytosol] + H+ [cytosol] + pe180 [periplasm] | several | - | - | -
ijo1366_ECOLI_1474_ATPS4rpp_nottransport | ADP [cytosol] + Phosphate [cytosol] + 4 H+ [periplasm] <=> H2O [cytosol] + ATP [cytosol] + 3 H+ [cytosol] | several | - | - | -
ijo1366_T_ECOLI_1914_ILEtex | ile-L [extracellular space] <=> ile-L [periplasm] | several | - | - | -
ijo1366_T_ECOLI_1844_ILEt2rpp | H+ [periplasm] + ile-L [periplasm] <=> H+ [cytosol] + L-Isoleucine [cytosol] | several | - | - | -
ijo1366_T_ECOLI_1574_ILEabcpp | H2O [cytosol] + ATP [cytosol] + ile-L [periplasm] => ADP [cytosol] + Phosphate [cytosol] + H+ [cytosol] + L-Isoleucine [cytosol] | several | - | - | -
ijo1366_T_ECOLI_1954_MG2tex | mg2 [extracellular space] <=> mg2 [periplasm] | several | - | - | -
ijo1366_T_ECOLI_1362_MG2t3_2pp | 2 H+ [cytosol] + mg2 [periplasm] <=> 2 H+ [periplasm] + Mg [cytosol] | several | - | - | -
ijo1366_T_ECOLI_1955_MG2tpp | mg2 [periplasm] => Mg [cytosol] | several | - | - | -
ijo1366_T_ECOLI_1591_MG2uabcpp | H2O [cytosol] + ATP [cytosol] + mg2 [periplasm] => ADP [cytosol] + Phosphate [cytosol] + H+ [cytosol] + Mg [cytosol] | several | - | - | -
ijo1366_T_ECOLI_1654_CGLYtex | cgly [extracellular space] <=> cgly [periplasm] | several | - | - | -
ijo1366_T_ECOLI_1527_CGLYabcpp | H2O [cytosol] + ATP [cytosol] + cgly [periplasm] => ADP [cytosol] + Phosphate [cytosol] + H+ [cytosol] + cgly [cytosol] | several | - | - | -
ijo1366_T_ECOLI_1916_INDOLEtex | indole [extracellular space] <=> indole [periplasm] | several | - | - | -
ijo1366_T_ECOLI_1845_INDOLEt2rpp | H+ [periplasm] + indole [periplasm] <=> H+ [cytosol] + indole [cytosol] | several | - | - | -
ijo1366_T_ECOLI_1837_INDOLEt2pp | H+ [cytosol] + indole [cytosol] => H+ [periplasm] + indole [periplasm] | several | - | - | -
ijo1366_T_ECOLI_1469_ADNtex | adn [extracellular space] <=> adn [periplasm] | several | - | - | -
ijo1366_T_ECOLI_1471_ADNt2rpp | H+ [periplasm] + adn [periplasm] <=> H+ [cytosol] + adn [cytosol] | several | - | - | -
ijo1366_T_ECOLI_1470_ADNt2pp | H+ [periplasm] + adn [periplasm] => H+ [cytosol] + adn [cytosol] | several | - | - | -
ijo1366_T_ECOLI_1384_12DGR160tipp | 12dgr160 [periplasm] => 1,2-Diacyl-sn-glycerol (dihexadecanoyl, n-C16:0) [cytosol] | several | - | - | -
ijo1366_T_ECOLI_1991_O2tpp | O2 [periplasm] <=> O2 [cytosol] | several | - | - | -
ijo1366_T_ECOLI_1966_N2Otex | n2o [extracellular space] <=> n2o [periplasm] | several | - | - | -
ijo1366_T_ECOLI_1967_N2Otpp | n2o [periplasm] <=> n2o [cytosol] | several | - | - | -
ijo1366_T_ECOLI_1934_LYXtex | lyx-L [extracellular space] <=> lyx-L [periplasm] | several | - | - | -
ijo1366_T_ECOLI_1857_LYXt2pp | H+ [periplasm] + lyx-L [periplasm] => H+ [cytosol] + lyx-L [cytosol] | several | - | - | -
ijo1366_T_ECOLI_1435_HCINNMtex | 3hcinnm [extracellular space] <=> 3hcinnm [periplasm] | several | - | - | -
ijo1366_T_ECOLI_1436_HCINNMt2rpp | 3hcinnm [periplasm] + H+ [periplasm] <=> 3-hydroxycinnamic acid [cytosol] + H+ [cytosol] | several | - | - | -
ijo1366_T_ECOLI_1466_ACSERtex | acser [extracellular space] <=> acser [periplasm] | several | - | - | -
ijo1366_T_ECOLI_1443_4HOXPACDtex | 4hoxpacd [extracellular space] <=> 4hoxpacd [periplasm] | several | - | - | -
ijo1366_T_ECOLI_1429_2AGPA141tipp | 2tdec7eg3p [periplasm] => 2-tetradec-7-enoyl-sn-glycerol 3-phosphate [cytosol] | several | - | - | -
ijo1366_T_ECOLI_1417_2AGPG181tipp | 2agpg181 [periplasm] => 2-Acyl-sn-glycero-3-phosphoglycerol (n-C18:1) [cytosol] | several | - | - | -
ijo1366_T_ECOLI_1660_CMPtex | cmp [extracellular space] <=> cmp [periplasm] | several | - | - | -
ijo1366_T_ECOLI_2026_SO2tex | so2 [extracellular space] <=> so2 [periplasm] | several | - | - | -
ijo1366_T_ECOLI_2027_SO2tpp | so2 [periplasm] <=> so2 [cytosol] | several | - | - | -
ijo1366_T_ECOLI_2040_THRPtex | thrp [extracellular space] <=> thrp [periplasm] | several | - | - | -
ijo1366_T_ECOLI_1759_FRUURtex | fruur [extracellular space] <=> fruur [periplasm] | several | - | - | -
ijo1366_T_ECOLI_1760_FRUURt2rpp | H+ [periplasm] + fruur [periplasm] <=> H+ [cytosol] + fruur [cytosol] | several | - | - | -
ijo1366_T_ECOLI_2053_TYRPtex | tyrp [extracellular space] <=> tyrp [periplasm] | several | - | - | -
ijo1366_T_ECOLI_1599_PA141abcpp | H2O [cytosol] + ATP [cytosol] + 1,2-ditetradec-7-enoyl-sn-glycerol 3-phosphate [cytosol] => ADP [cytosol] + Phosphate [cytosol] + H+ [cytosol] + pa141 [periplasm] | several | - | - | -
ijo1366_T_ECOLI_2035_TARTRtex | tartr-L [extracellular space] <=> tartr-L [periplasm] | several | - | - | -
ijo1366_T_ECOLI_1577_K2L4Aabcpp | H2O [cytosol] + ATP [cytosol] + kdo2lipid4 [cytosol] => ADP [cytosol] + Phosphate [cytosol] + H+ [cytosol] + kdo2lipid4 [periplasm] | several | - | - | -
T_ECOLI_1922_K2L4Atex | kdo2lipid4 [periplasm] => kdo2-lipid iva [extracellular space] | several | - | - | -
KDO(2)-lipid IV A transport via ABC system (periplasm to extracellular) | H2O [cytosol] + ATP [cytosol] + kdo2lipid4 [periplasm] => ADP [cytosol] + Phosphate [cytosol] + H+ [cytosol] + kdo2-lipid iva [extracellular space] | several | - | - | -
ijo1366_T_ECOLI_1705_DINStex | din [extracellular space] <=> din [periplasm] | several | - | - | -
ijo1366_T_ECOLI_1706_DINSt2pp | H+ [periplasm] + din [periplasm] => H+ [cytosol] + Deoxyinosine [cytosol] | several | - | - | -
ijo1366_T_ECOLI_1427_2AGPA181tipp | 2odec11eg3p [periplasm] => 2-octadec-11-enoyl-sn-glycerol 3-phosphate [cytosol] | several | - | - | -
ijo1366_T_ECOLI_1964_MSO3tex | mso3 [extracellular space] <=> mso3 [periplasm] | several | - | - | -
ijo1366_T_ECOLI_1593_MSO3abcpp | H2O [cytosol] + ATP [cytosol] + mso3 [periplasm] => ADP [cytosol] + Phosphate [cytosol] + H+ [cytosol] + mso3 [cytosol] | several | - | - | -
ijo1366_T_ECOLI_1430_2AGPA140tipp | 2tdecg3p [periplasm] => 2-tetradecanoyl-sn-glycerol 3-phosphate [cytosol] | several | - | - | -
ijo1366_T_ECOLI_1925_3PEPTtex | LalaDgluMdap [extracellular space] <=> LalaDgluMdap [periplasm] | several | - | - | -
ijo1366_ECOLI_1926_3PEPTabcpp_nottransport | H2O [cytosol] + ATP [cytosol] + LalaDgluMdap [periplasm] => ADP [cytosol] + Phosphate [cytosol] + H+ [cytosol] + L-alanine-D-glutamate-meso-2,6-diaminoheptanedioate [cytosol] | several | - | - | -
ijo1366_T_ECOLI_1781_GALCTNtex | galctn-D [extracellular space] <=> galctn-D [periplasm] | several | - | - | -
ijo1366_T_ECOLI_1782_GALCTNt2pp | H+ [periplasm] + galctn-D [periplasm] => H+ [cytosol] + galctn-D [cytosol] | several | - | - | -
ijo1366_T_ECOLI_1700_DGSNtex | dgsn [extracellular space] <=> Deoxyguanosine [periplasm] | several | - | - | -
ijo1366_T_ECOLI_1701_DGSNt2pp | H+ [periplasm] + Deoxyguanosine [periplasm] => H+ [cytosol] + Deoxyguanosine [cytosol] | several | - | - | -
ijo1366_T_ECOLI_1906_HDCEAtexi | hdcea [extracellular space] => hdcea [periplasm] | several | - | - | -
ijo1366_ECOLI_1532_FACOAL161t2pp_nottransport | ATP [cytosol] + CoA [cytosol] + H+ [periplasm] + hdcea [periplasm] => PPi [cytosol] + AMP [cytosol] + H+ [cytosol] + Hexadecenoyl-CoA (n-C16:1CoA) [cytosol] | several | - | - | -
ijo1366_T_ECOLI_1418_2AGPA120tipp | 2ddecg3p [periplasm] => 2-dodecanoyl-sn-glycerol 3-phosphate [cytosol] | several | - | - | -
ijo1366_T_ECOLI_1838_Htex | h [extracellular space] <=> H+ [periplasm] | several | - | - | -
ijo1366_T_ECOLI_1416_2AGPG180tipp | 2agpg180 [periplasm] => 2-Acyl-sn-glycero-3-phosphoglycerol (n-C18:0) [cytosol] | several | - | - | -
ijo1366_T_ECOLI_1901_H2Otpp | H2O [periplasm] <=> H2O [cytosol] | several | - | - | -
T_ECOLI_1374_MPTG | 2 uaagmda [cytosol] => 2 H+ [cytosol] + 2 C03543 [cytosol] + murein5p5p [periplasm] | several | - | - | -
ECOLI_1965_MPTG2_nottransport | uaagmda [cytosol] + murein5p5p [periplasm] => H+ [cytosol] + C03543 [cytosol] + murein5p5p5p [periplasm] | several | - | - | -
Murein polymerizing transglycosylase 2 (three linked units) | uaagmda [cytosol] + murein5p5p [periplasm] => H+ [cytosol] + udcpdp [cytosol] + murein5p5p5p [periplasm] | several | - | - | -
ijo1366_T_ECOLI_1802_GLCRtex | glcr [extracellular space] <=> glcr [periplasm] | several | - | - | -
ijo1366_T_ECOLI_1803_GLCRt2rpp | H+ [periplasm] + glcr [periplasm] <=> H+ [cytosol] + glcr [cytosol] | several | - | - | -
ijo1366_T_ECOLI_1472_ADOCBLtonex | H+ [periplasm] + adocbl [extracellular space] => H+ [cytosol] + adocbl [periplasm] | several | - | - | -
ijo1366_T_ECOLI_1473_ADOCBLabcpp | H2O [cytosol] + ATP [cytosol] + adocbl [periplasm] => ADP [cytosol] + Phosphate [cytosol] + H+ [cytosol] + adocbl [cytosol] | several | - | - | -
ijo1366_T_ECOLI_1385_12DGR161tipp | 12dgr161 [periplasm] => 1,2-Diacyl-sn-glycerol (dihexadec-9-enoyl, n-C16:1) [cytosol] | several | - | - | -
ECOLI_1719_ECA4COLIPAtex_nottransport | eca4colipa [periplasm] => eca4colipa [extracellular space] | several | - | - | -
ijo1366_T_ECOLI_1610_PE181abcpp | H2O [cytosol] + ATP [cytosol] + Phosphatidylethanolamine (dioctadec-11-enoyl, n-C18:1) [cytosol] => ADP [cytosol] + Phosphate [cytosol] + H+ [cytosol] + pe181 [periplasm] | several | - | - | -
ijo1366_T_ECOLI_2017_PTRCtex | ptrc [extracellular space] <=> ptrc [periplasm] | several | - | - | -
ijo1366_T_ECOLI_1629_PTRCabcpp | H2O [cytosol] + ATP [cytosol] + ptrc [periplasm] => ADP [cytosol] + Phosphate [cytosol] + H+ [cytosol] + Putrescine [cytosol] | several | - | - | -
ijo1366_T_ECOLI_1873_PTRCt2pp | H+ [periplasm] + ptrc [periplasm] => H+ [cytosol] + Putrescine [cytosol] | several | - | - | -
ijo1366_T_ECOLI_1428_2AGPA180tipp | 2odecg3p [periplasm] => 2-octadecanoyl-sn-glycerol 3-phosphate [cytosol] | several | - | - | -
ijo1366_T_ECOLI_1618_PGP120abcpp | H2O [cytosol] + ATP [cytosol] + Phosphatidylglycerophosphate (didodecanoyl, n-C12:0) [cytosol] => ADP [cytosol] + Phosphate [cytosol] + H+ [cytosol] + pgp120 [periplasm] | several | - | - | -
ijo1366_T_ECOLI_1439_3UMPtex | 3ump [extracellular space] <=> 3ump [periplasm] | several | - | - | -
ijo1366_T_ECOLI_1820_GLYCtpp | glyc [cytosol] <=> glyc [periplasm] | several | - | - | -
ijo1366_T_ECOLI_1821_GLYCtex | glyc [extracellular space] <=> glyc [periplasm] | several | - | - | -
ijo1366_T_ECOLI_1900_H2Otex | h2o [extracellular space] <=> H2O [periplasm] | several | - | - | -
ijo1366_T_ECOLI_1382_12DGR140tipp | 12dgr140 [periplasm] => 1,2-Diacyl-sn-glycerol (ditetradecanoyl, n-C14:0) [cytosol] | several | - | - | -
ijo1366_T_ECOLI_1745_FEENTERtonex | H+ [periplasm] + feenter [extracellular space] => H+ [cytosol] + feenter [periplasm] | several | - | - | -
ijo1366_T_ECOLI_1557_FEENTERabcpp | H2O [cytosol] + ATP [cytosol] + feenter [periplasm] => ADP [cytosol] + Phosphate [cytosol] + H+ [cytosol] + feenter [cytosol] | several | - | - | -
T_ECOLI_1742_FECRMUtpp | H+ [periplasm] + fecrm-un [cytosol] => H+ [cytosol] + fecrm-un [periplasm] | several | - | - | -
T_ECOLI_1743_FECRMUtex | H+ [periplasm] + fecrm-un [periplasm] => H+ [cytosol] + fecrm-un [extracellular space] | several | - | - | -
Ferrichrome (minus Fe) secretion (to extracellular) | H+ [periplasm] + fecrm-un [periplasm] => H+ [cytosol] + fecrm-un [extracellular space] | several | - | - | -
ijo1366_T_ECOLI_2066_URItex | uri [extracellular space] <=> uri [periplasm] | several | - | - | -
ijo1366_T_ECOLI_1889_URIt2pp | H+ [periplasm] + uri [periplasm] => H+ [cytosol] + uri [cytosol] | several | - | - | -
ijo1366_T_ECOLI_1890_URIt2rpp | H+ [periplasm] + uri [periplasm] <=> H+ [cytosol] + uri [cytosol] | several | - | - | -
ijo1366_T_ECOLI_1407_2AGPE160tipp | 2agpe160 [periplasm] => 2-Acyl-sn-glycero-3-phosphoethanolamine (n-C16:0) [cytosol] | several | - | - | -
ijo1366_T_ECOLI_1675_CSNtex | csn [extracellular space] <=> csn [periplasm] | several | - | - | -
ijo1366_T_ECOLI_1676_CSNt2pp | H+ [periplasm] + csn [periplasm] => H+ [cytosol] + csn [cytosol] | several | - | - | -
ijo1366_T_ECOLI_1778_GAL1Ptex | gal1p [extracellular space] <=> gal1p [periplasm] | several | - | - | -
ijo1366_T_ECOLI_1937_MALTtexi | malt [extracellular space] => Maltose [periplasm] | several | - | - | -
ijo1366_T_ECOLI_1582_MALTabcpp | H2O [cytosol] + ATP [cytosol] + Maltose [periplasm] => ADP [cytosol] + Phosphate [cytosol] + H+ [cytosol] + Maltose [cytosol] | several | - | - | -
ijo1366_T_ECOLI_1691_DADNtex | dad-2 [extracellular space] <=> dad-2 [periplasm] | several | - | - | -
ijo1366_T_ECOLI_1692_DADNt2pp | H+ [periplasm] + dad-2 [periplasm] => H+ [cytosol] + dad-2 [cytosol] | several | - | - | -
ijo1366_T_ECOLI_2025_SKMtex | skm [extracellular space] <=> skm [periplasm] | several | - | - | -
ijo1366_T_ECOLI_1878_SKMt2pp | H+ [periplasm] + skm [periplasm] => H+ [cytosol] + skm [cytosol] | several | - | - | -
ijo1366_T_ECOLI_1608_PE161abcpp | H2O [cytosol] + ATP [cytosol] + Phosphatidylethanolamine (dihexadec-9enoyl, n-C16:1) [cytosol] => ADP [cytosol] + Phosphate [cytosol] + H+ [cytosol] + pe161 [periplasm] | several | - | - | -
ijo1366_T_ECOLI_1702_DHAtex | dha [extracellular space] <=> dha [periplasm] | several | - | - | -
ijo1366_T_ECOLI_1703_DHAtpp | dha [periplasm] <=> dha [cytosol] | several | - | - | -
ijo1366_T_ECOLI_1913_IDONtex | idon-L [extracellular space] <=> idon-L [periplasm] | several | - | - | -
ijo1366_T_ECOLI_1843_IDONt2rpp | H+ [periplasm] + idon-L [periplasm] <=> H+ [cytosol] + idon-L [cytosol] | several | - | - | -
ijo1366_T_ECOLI_1704_DIMPtex | dimp [extracellular space] <=> dimp [periplasm] | several | - | - | -
ijo1366_T_ECOLI_1950_METDtex | met-D [extracellular space] <=> met-D [periplasm] | several | - | - | -
ijo1366_T_ECOLI_1587_METDabcpp | H2O [cytosol] + ATP [cytosol] + met-D [periplasm] => ADP [cytosol] + Phosphate [cytosol] + H+ [cytosol] + met-D [cytosol] | several | - | - | -
ijo1366_ECOLI_2060_ULA4Ntppi_nottransport | Undecaprenyl phosphate-4-amino-4-deoxy-L-arabinose [cytosol] => uLa4n [periplasm] | several | - | - | -
ijo1366_T_ECOLI_2044_TMAOtex | tmao [extracellular space] <=> tmao [periplasm] | several | - | - | -
ijo1366_T_ECOLI_1977_NH4tpp | nh4 [periplasm] <=> NH3 [cytosol] | several | - | - | -
ijo1366_T_ECOLI_1511_ASCBtex | ascb-L [extracellular space] <=> ascb-L [periplasm] | several | - | - | -
ijo1366_T_ECOLI_1512_ASCBptspp | ascb-L [periplasm] + Phosphoenolpyruvate [cytosol] => Pyruvate [cytosol] + L-ascorbate-6-phosphate [cytosol] | several | - | - | -
ijo1366_T_ECOLI_1415_2AGPG161tipp | 2agpg161 [periplasm] => 2-Acyl-sn-glycero-3-phosphoglycerol (n-C16:1) [cytosol] | several | - | - | -
ijo1366_T_ECOLI_2029_SO4tex | so4 [extracellular space] <=> so4 [periplasm] | several | - | - | -
ijo1366_T_ECOLI_1631_SULabcpp | H2O [cytosol] + ATP [cytosol] + so4 [periplasm] => ADP [cytosol] + Phosphate [cytosol] + Sulfate [cytosol] + H+ [cytosol] | several | - | - | -
Sulfate transport in via proton symport (periplasm to cytoplasm) | so4 [periplasm] + H+ [periplasm] => Sulfate [cytosol] + H+ [cytosol] | several | - | - | -
ijo1366_T_ECOLI_2056_UDPACGALtex | udpacgal [extracellular space] <=> udpacgal [periplasm] | several | - | - | -
ijo1366_T_ECOLI_1994_OCDCEAtexi | ocdcea [extracellular space] => ocdcea [periplasm] | several | - | - | -
ijo1366_ECOLI_1535_FACOAL181t2pp_nottransport | ATP [cytosol] + CoA [cytosol] + H+ [periplasm] + ocdcea [periplasm] => PPi [cytosol] + AMP [cytosol] + H+ [cytosol] + Octadecenoyl-CoA (n-C18:1CoA) [cytosol] | several | - | - | -
ijo1366_T_ECOLI_1794_GDPtex | gdp [extracellular space] <=> gdp [periplasm] | several | - | - | -
ijo1366_ECOLI_1540_COLIPAabcpp_nottransport | H2O [cytosol] + ATP [cytosol] + Core oligosaccharide lipid A [cytosol] => ADP [cytosol] + Phosphate [cytosol] + H+ [cytosol] + colipa [periplasm] | several | - | - | -
ECOLI_1666_COLIPAtex_nottransport | colipa [periplasm] => colipa [extracellular space] | several | - | - | -
Core oligosaccharide lipid A transport via ABC system (periplasm to extracellular) | H2O [cytosol] + ATP [cytosol] + colipa [periplasm] => ADP [cytosol] + Phosphate [cytosol] + H+ [cytosol] + colipa [extracellular space] | several | - | - | -
ijo1366_T_ECOLI_1933_LYStex | lys-L [extracellular space] <=> lys-L [periplasm] | several | - | - | -
ijo1366_T_ECOLI_1856_LYSt2pp | lys-L [periplasm] + H+ [periplasm] => L-Lysine [cytosol] + H+ [cytosol] | several | - | - | -
ijo1366_T_ECOLI_1855_LYSt3pp | L-Lysine [cytosol] + H+ [periplasm] => lys-L [periplasm] + H+ [cytosol] | several | - | - | -
ijo1366_T_ECOLI_1394_CADVtpp | lys-L [periplasm] + H+ [periplasm] + 15dap [cytosol] => L-Lysine [cytosol] + H+ [cytosol] + 15dap [periplasm] | several | - | - | -
ijo1366_T_ECOLI_1395_DAPtex | 15dap [extracellular space] <=> 15dap [periplasm] | several | - | - | -
ijo1366_T_ECOLI_1581_LYSabcpp | H2O [cytosol] + ATP [cytosol] + lys-L [periplasm] => ADP [cytosol] + Phosphate [cytosol] + L-Lysine [cytosol] + H+ [cytosol] | several | - | - | -
ijo1366_T_ECOLI_1397_23CCMPtex | 23ccmp [extracellular space] <=> 23ccmp [periplasm] | several | - | - | -
ijo1366_T_ECOLI_1708_DMSOtex | dmso [extracellular space] <=> DMSO [periplasm] | several | - | - | -
ijo1366_T_ECOLI_1513_ASNtex | asn-L [extracellular space] <=> asn-L [periplasm] | several | - | - | -
ijo1366_T_ECOLI_1514_ASNabcpp | H2O [cytosol] + ATP [cytosol] + asn-L [periplasm] => ADP [cytosol] + Phosphate [cytosol] + H+ [cytosol] + L-Asparagine [cytosol] | several | - | - | -
ijo1366_T_ECOLI_1515_ASNt2rpp | H+ [periplasm] + asn-L [periplasm] <=> H+ [cytosol] + L-Asparagine [cytosol] | several | - | - | -
ijo1366_T_ECOLI_1833_GTPtex | gtp [extracellular space] <=> gtp [periplasm] | several | - | - | -
ijo1366_T_ECOLI_1710_DOPAtex | dopa [extracellular space] <=> dopa [periplasm] | several | - | - | -
ijo1366_T_ECOLI_1796_GLCtex | glc-D [extracellular space] <=> glc-D [periplasm] | several | - | - | -
ijo1366_T_ECOLI_1797_GLCt2pp | glc-D [periplasm] + H+ [periplasm] => D-Glucose [cytosol] + H+ [cytosol] | several | - | - | -
ijo1366_T_ECOLI_1799_GLCptspp | glc-D [periplasm] + Phosphoenolpyruvate [cytosol] => Pyruvate [cytosol] + D-glucose-6-phosphate [cytosol] | several | - | - | -
ijo1366_T_ECOLI_1565_GLCabcpp | H2O [cytosol] + ATP [cytosol] + glc-D [periplasm] => ADP [cytosol] + Phosphate [cytosol] + D-Glucose [cytosol] + H+ [cytosol] | several | - | - | -
ijo1366_T_ECOLI_1396_23CAMPtex | 23camp [extracellular space] <=> 23camp [periplasm] | several | - | - | -
ijo1366_T_ECOLI_1822_GLYC2Ptex | glyc2p [extracellular space] <=> glyc2p [periplasm] | several | - | - | -
Sn-Glycerol 2-phosphate transport via ABC system (periplasm) | H2O [cytosol] + ATP [cytosol] + glyc2p [periplasm] => ADP [cytosol] + Phosphate [cytosol] + H+ [cytosol] + Glycerol 2-phosphate; C02979 [cytosol] | several | - | - | -
ijo1366_T_ECOLI_1434_3GMPtex | 3gmp [extracellular space] <=> 3gmp [periplasm] | several | - | - | -
ijo1366_T_ECOLI_1664_COBALT2tex | cobalt2 [extracellular space] <=> cobalt2 [periplasm] | several | - | - | -
ijo1366_T_ECOLI_1665_COBALT2tpp | cobalt2 [periplasm] => Co2+ [cytosol] | several | - | - | -
ijo1366_T_ECOLI_1539_COBALT2abcpp | H2O [cytosol] + ATP [cytosol] + Co2+ [cytosol] => ADP [cytosol] + Phosphate [cytosol] + H+ [cytosol] + cobalt2 [periplasm] | several | - | - | -
ijo1366_T_ECOLI_1663_COBALT2t3pp | H+ [periplasm] + Co2+ [cytosol] => H+ [cytosol] + cobalt2 [periplasm] | several | - | - | -
ijo1366_T_ECOLI_1381_12DGR120tipp | 12dgr120 [periplasm] => 1,2-Diacyl-sn-glycerol (didodecanoyl, n-C12:0) [cytosol] | several | - | - | -
ijo1366_T_ECOLI_1807_GLNtex | gln-L [extracellular space] <=> gln-L [periplasm] | several | - | - | -
ijo1366_T_ECOLI_1566_GLNabcpp | H2O [cytosol] + ATP [cytosol] + gln-L [periplasm] => ADP [cytosol] + Phosphate [cytosol] + L-Glutamine [cytosol] + H+ [cytosol] | several | - | - | -
ijo1366_T_ECOLI_1402_26DAHtex | 26dap-M [extracellular space] <=> 26dap-M [periplasm] | several | - | - | -
ijo1366_T_ECOLI_1403_DAPabcpp | H2O [cytosol] + ATP [cytosol] + 26dap-M [periplasm] => ADP [cytosol] + Phosphate [cytosol] + H+ [cytosol] + 26dap-M [cytosol] | several | - | - | -
ijo1366_T_ECOLI_1619_PGP140abcpp | H2O [cytosol] + ATP [cytosol] + Phosphatidylglycerophosphate (ditetradecanoyl, n-C14:0) [cytosol] => ADP [cytosol] + Phosphate [cytosol] + H+ [cytosol] + pgp140 [periplasm] | several | - | - | -
ijo1366_ECOLI_2062_ECAtpp_nottransport | Undecaprenyl-diphospho N-acetylglucosamine-N-acetylmannosaminuronate-N-acetamido-4,6-dideoxy-D-galactose [cytosol] => unagamuf [periplasm] | several | - | - | -
ijo1366_T_ECOLI_2000_PEAMNtex | peamn [extracellular space] <=> peamn [periplasm] | several | - | - | -
ijo1366_T_ECOLI_2019_R5Ptex | r5p [extracellular space] <=> r5p [periplasm] | several | - | - | -
ijo1366_T_ECOLI_1921_Ktex | k [extracellular space] <=> k [periplasm] | several | - | - | -
ijo1366_T_ECOLI_1849_Kt2pp | H+ [periplasm] + k [periplasm] => H+ [cytosol] + K+ [cytosol] | several | - | - | -
ijo1366_T_ECOLI_1576_Kabcpp | H2O [cytosol] + ATP [cytosol] + k [periplasm] => ADP [cytosol] + Phosphate [cytosol] + H+ [cytosol] + K+ [cytosol] | several | - | - | -
ijo1366_T_ECOLI_2061_UMPtex | ump [extracellular space] <=> ump [periplasm] | several | - | - | -
ijo1366_T_ECOLI_1915_IMPtex | imp [extracellular space] <=> imp [periplasm] | several | - | - | -
ijo1366_T_ECOLI_1962_MOBDtex | mobd [extracellular space] <=> mobd [periplasm] | several | - | - | -
ijo1366_T_ECOLI_1592_MOBDabcpp | H2O [cytosol] + ATP [cytosol] + mobd [periplasm] => ADP [cytosol] + Phosphate [cytosol] + H+ [cytosol] + Molybdate [cytosol] | several | - | - | -
ijo1366_T_ECOLI_1412_2AGPG140tipp | 2agpg140 [periplasm] => 2-Acyl-sn-glycero-3-phosphoglycerol (n-C14:0) [cytosol] | several | - | - | -
ijo1366_T_ECOLI_1951_METtex | met-L [extracellular space] <=> met-L [periplasm] | several | - | - | -
ijo1366_T_ECOLI_1588_METabcpp | H2O [cytosol] + ATP [cytosol] + met-L [periplasm] => ADP [cytosol] + Phosphate [cytosol] + L-Methionine [cytosol] + H+ [cytosol] | several | - | - | -
ijo1366_T_ECOLI_2063_URAtex | ura [extracellular space] <=> ura [periplasm] | several | - | - | -
ijo1366_T_ECOLI_1888_URAt2rpp | H+ [periplasm] + ura [periplasm] <=> H+ [cytosol] + ura [cytosol] | several | - | - | -
ijo1366_T_ECOLI_1887_URAt2pp | H+ [periplasm] + ura [periplasm] => H+ [cytosol] + ura [cytosol] | several | - | - | -
ijo1366_T_ECOLI_1917_INSTtex | inost [extracellular space] <=> inost [periplasm] | several | - | - | -
T_ECOLI_1659_CLtex | Chloride [extracellular space] <=> C00115 [periplasm] | several | - | - | -
T_ECOLI_1358_CLt3_2pp | H+ [cytosol] + 2 C00115 [periplasm] => H+ [periplasm] + 2 C00115 [cytosol] | several | - | - | -
ijo1366_T_ECOLI_1432_3AMPtex | 3amp [extracellular space] <=> 3amp [periplasm] | several | - | - | -
ijo1366_T_ECOLI_1902_H2O2tex | h2o2 [extracellular space] <=> h2o2 [periplasm] | several | - | - | -
ijo1366_T_ECOLI_1388_12PPDRtex | 12ppd-R [extracellular space] <=> 12ppd-R [periplasm] | several | - | - | -
ijo1366_T_ECOLI_1389_12PPDRtpp | 12ppd-R [periplasm] <=> 12ppd-R [cytosol] | several | - | - | -
ijo1366_T_ECOLI_1613_PG141abcpp | H2O [cytosol] + ATP [cytosol] + Phosphatidylglycerol (ditetradec-7-enoyl, n-C14:1) [cytosol] => ADP [cytosol] + Phosphate [cytosol] + H+ [cytosol] + pg141 [periplasm] | several | - | - | -
ijo1366_T_ECOLI_1770_G3PGtex | g3pg [extracellular space] <=> g3pg [periplasm] | several | - | - | -
ijo1366_T_ECOLI_1561_G3PGabcpp | H2O [cytosol] + ATP [cytosol] + g3pg [periplasm] => ADP [cytosol] + Phosphate [cytosol] + H+ [cytosol] + Glycerophosphoglycerol [cytosol] | several | - | - | -
T_ECOLI_1049_DM_HMFURN | 4-hydroxy-5-methyl-3(2H)-furanone [cytosol] => 4-hydroxy-5-methyl-3(2H)-furanone [extracellular space] | several | - | - | -
ijo1366_T_ECOLI_1602_PA180abcpp | H2O [cytosol] + ATP [cytosol] + 1,2-dioctadecanoyl-sn-glycerol 3-phosphate [cytosol] => ADP [cytosol] + Phosphate [cytosol] + H+ [cytosol] + pa180 [periplasm] | several | - | - | -
ijo1366_T_ECOLI_1974_NACtex | nac [extracellular space] <=> nac [periplasm] | several | - | - | -
ijo1366_T_ECOLI_1975_NACtpp | nac [periplasm] => Niacin [cytosol] | several | - | - | -
ijo1366_T_ECOLI_2030_SPMDtex | spmd [extracellular space] <=> spmd [periplasm] | several | - | - | -
ijo1366_T_ECOLI_1632_SPMDabcpp | H2O [cytosol] + ATP [cytosol] + spmd [periplasm] => ADP [cytosol] + Phosphate [cytosol] + H+ [cytosol] + Spermidine [cytosol] | several | - | - | -
Spermidine transport out via proton antiport (periplasm) | H+ [periplasm] + Spermidine [cytosol] => H+ [cytosol] + spmd [periplasm] | several | - | - | -
ijo1366_T_ECOLI_2051_TYMtex | tym [extracellular space] <=> tym [periplasm] | several | - | - | -
ijo1366_T_ECOLI_1667_CPGNUtpp | H+ [periplasm] + cpgn-un [cytosol] => H+ [cytosol] + cpgn-un [periplasm] | several | - | - | -
ijo1366_T_ECOLI_1668_CPGNUtex | H+ [periplasm] + cpgn-un [periplasm] => H+ [cytosol] + cpgn-un [extracellular space] | several | - | - | -
ijo1366_T_ECOLI_1696_DCYTtex | dcyt [extracellular space] <=> dcyt [periplasm] | several | - | - | -
ijo1366_T_ECOLI_1697_DCYTt2pp | H+ [periplasm] + dcyt [periplasm] => H+ [cytosol] + Deoxycytidine [cytosol] | several | - | - | -
ijo1366_T_ECOLI_1383_12DGR141tipp | 12dgr141 [periplasm] => 1,2-Diacyl-sn-glycerol (ditetradec-7-enoyl, n-C14:1) [cytosol] | several | - | - | -
ijo1366_T_ECOLI_2011_PPPNtex | pppn [extracellular space] <=> Phenylpropanoate [periplasm] | several | - | - | -
ijo1366_T_ECOLI_1870_PPPNt2rpp | H+ [periplasm] + Phenylpropanoate [periplasm] <=> H+ [cytosol] + Phenylpropanoate [cytosol] | several | - | - | -
ijo1366_T_ECOLI_1791_GAMAN6Ptex | gam6p [extracellular space] <=> gam6p [periplasm] | several | - | - | -
ijo1366_T_ECOLI_1792_GAM6Pt6_2pp | 2 Phosphate [cytosol] + gam6p [periplasm] => 2 Phosphate [periplasm] + gam6p [cytosol] | several | - | - | -
ijo1366_T_ECOLI_1646_CA2t3pp | Ca2+ [cytosol] + H+ [periplasm] => ca2 [periplasm] + H+ [cytosol] | several | - | - | -
ijo1366_T_ECOLI_1738_FE3DHBZStonex | H+ [periplasm] + fe3dhbzs [extracellular space] => H+ [cytosol] + fe3dhbzs [periplasm] | several | - | - | -
ijo1366_T_ECOLI_1554_FE3DHBZSabcpp | H2O [cytosol] + ATP [cytosol] + fe3dhbzs [periplasm] => ADP [cytosol] + Phosphate [cytosol] + H+ [cytosol] + fe3dhbzs [cytosol] | several | - | - | -
ijo1366_T_ECOLI_1956_MINOHPtexi | minohp [extracellular space] => minohp [periplasm] | several | - | - | -
ijo1366_T_ECOLI_2049_TTDCEAtexi | ttdcea [extracellular space] => ttdcea [periplasm] | several | - | - | -
ijo1366_ECOLI_1538_FACOAL141t2pp_nottransport | ATP [cytosol] + CoA [cytosol] + H+ [periplasm] + ttdcea [periplasm] => PPi [cytosol] + AMP [cytosol] + H+ [cytosol] + Tetradecenoyl-CoA (n-C14:1CoA) [cytosol] | several | - | - | -
ijo1366_T_ECOLI_2024_SERtex | ser-L [extracellular space] <=> ser-L [periplasm] | several | - | - | -
ijo1366_T_ECOLI_1795_GLCtexi | glc-D [extracellular space] => glc-D [periplasm] | several | - | - | -
ijo1366_T_ECOLI_2048_TTDCAtexi | ttdca [extracellular space] => ttdca [periplasm] | several | - | - | -
ijo1366_ECOLI_1537_FACOAL140t2pp_nottransport | ATP [cytosol] + CoA [cytosol] + H+ [periplasm] + ttdca [periplasm] => PPi [cytosol] + AMP [cytosol] + H+ [cytosol] + tdcoa [cytosol] | several | - | - | -
ijo1366_T_ECOLI_1695_DCMPtex | dcmp [extracellular space] <=> dcmp [periplasm] | several | - | - | -
ijo1366_T_ECOLI_1624_PGP181abcpp | H2O [cytosol] + ATP [cytosol] + Phosphatidylglycerophosphate (dioctadec-11-enoyl, n-C18:1) [cytosol] => ADP [cytosol] + Phosphate [cytosol] + H+ [cytosol] + pgp181 [periplasm] | several | - | - | -
ijo1366_T_ECOLI_1949_MELIBtex | melib [extracellular space] <=> melib [periplasm] | several | - | - | -
ijo1366_T_ECOLI_1859_MELIBt2pp | H+ [periplasm] + melib [periplasm] => H+ [cytosol] + melib [cytosol] | several | - | - | -
ijo1366_T_ECOLI_1858_MELIBt3ipp | H+ [periplasm] + melib [cytosol] => H+ [cytosol] + melib [periplasm] | several | - | - | -
ijo1366_T_ECOLI_1607_PE160abcpp | H2O [cytosol] + ATP [cytosol] + Phosphatidylethanolamine (dihexadecanoyl, n-C16:0) [cytosol] => ADP [cytosol] + Phosphate [cytosol] + H+ [cytosol] + pe160 [periplasm] | several | - | - | -
ijo1366_T_ECOLI_1905_HDCAtexi | hdca [extracellular space] => hdca [periplasm] | several | - | - | -
ijo1366_ECOLI_1531_FACOAL160t2pp_nottransport | ATP [cytosol] + CoA [cytosol] + H+ [periplasm] + hdca [periplasm] => PPi [cytosol] + AMP [cytosol] + H+ [cytosol] + Palmitoyl-CoA [cytosol] | several | - | - | -
ijo1366_T_ECOLI_1920_ISETACtex | isetac [extracellular space] <=> isetac [periplasm] | several | - | - | -
ijo1366_T_ECOLI_1575_ISETACabcpp | H2O [cytosol] + ATP [cytosol] + isetac [periplasm] => ADP [cytosol] + Phosphate [cytosol] + H+ [cytosol] + isetac [cytosol] | several | - | - | -
ijo1366_T_ECOLI_1942_MALTTTRtexi | maltttr [extracellular space] => maltttr [periplasm] | several | - | - | -
ijo1366_T_ECOLI_1586_MALTTTRabcpp | H2O [cytosol] + ATP [cytosol] + maltttr [periplasm] => ADP [cytosol] + Phosphate [cytosol] + H+ [cytosol] + maltttr [cytosol] | several | - | - | -
T_ECOLI_1746_FEOXAMUtpp | H+ [periplasm] + feoxam-un [cytosol] => H+ [cytosol] + feoxam-un [periplasm] | several | - | - | -
T_ECOLI_1747_FEOXAMUtex | H+ [periplasm] + feoxam-un [periplasm] => H+ [cytosol] + feoxam-un [extracellular space] | several | - | - | -
Ferroxamine (minus Fe3) secretion (to extracellular) | H+ [periplasm] + feoxam-un [periplasm] => H+ [cytosol] + feoxam-un [extracellular space] | several | - | - | -
ijo1366_T_ECOLI_1995_OCTAtex | octanoate [extracellular space] <=> octa [periplasm] | several | - | - | -
ijo1366_ECOLI_1536_FACOAL80t2pp_nottransport | ATP [cytosol] + CoA [cytosol] + H+ [periplasm] + octa [periplasm] => PPi [cytosol] + AMP [cytosol] + H+ [cytosol] + occoa [cytosol] | several | - | - | -
ijo1366_T_ECOLI_1494_AMPtex | amp [extracellular space] <=> amp [periplasm] | several | - | - | -
ijo1366_T_ECOLI_1717_DURItex | duri [extracellular space] <=> duri [periplasm] | several | - | - | -
ijo1366_T_ECOLI_1718_DURIt2pp | H+ [periplasm] + duri [periplasm] => H+ [cytosol] + Deoxyuridine [cytosol] | several | - | - | -
ijo1366_T_ECOLI_2020_RIBtex | rib-D [extracellular space] <=> rib-D [periplasm] | several | - | - | -
ijo1366_T_ECOLI_1630_RIBabcpp | H2O [cytosol] + ATP [cytosol] + rib-D [periplasm] => ADP [cytosol] + Phosphate [cytosol] + H+ [cytosol] + rib-D [cytosol] | several | - | - | -
ijo1366_T_ECOLI_1370_THD2pp | NADH [cytosol] + NADP [cytosol] + 2 H+ [periplasm] => NAD [cytosol] + NADPH [cytosol] + 2 H+ [cytosol] | several | - | - | -
ijo1366_T_ECOLI_1480_BALAtex | ala-B [extracellular space] <=> ala-B [periplasm] | several | - | - | -
ijo1366_T_ECOLI_1481_BALAt2pp | H+ [periplasm] + ala-B [periplasm] => H+ [cytosol] + ala-B [cytosol] | several | - | - | -
ijo1366_T_ECOLI_2058_UDPGALtex | udpgal [extracellular space] <=> udpgal [periplasm] | several | - | - | -
ijo1366_T_ECOLI_1444_5DGLCNtex | 5dglcn [extracellular space] <=> 5dglcn [periplasm] | several | - | - | -

Subsystem: Transport